Pathway: 2-Oxocarboxylic acid metabolism - Gaopeijia maritima
KEGG pathway gmt01210
Organism: Gaopeijia maritima (Prokaryotes > Bacteria > Gemmatimonadota > Gaopeijia)
Projected from a reference pathway through KEGG orthologs, so not all of it need apply to this organism.
Only part of this genome's gene assignments is listed here.
Class: Pathway map

2-Oxocarboxylic acids, also called 2-oxo acids and alpha-keto acids, are the most elementary set of metabolites that includes pyruvate (2-oxopropanoate), 2-oxobutanoate, oxaloacetate (2-oxosuccinate) and 2-oxoglutarate. This diagram illustrates the architecture of chain extension and modification reaction modules for 2-oxocarboxylic acids. The chain extension module RM001 is a tricarboxylic pathway where acetyl-CoA derived carbon is used to extend the chain length by one. The chain modification modules RM002 (including RM032) and RM033, together with a reductive amination step (RC00006 or RC00036), generate basic and branched-chain amino acids, respectively. The modification module RM030 is used in the biosynthesis of glucosinolates, a class of plant secondary metabolites, for conversion to oxime followed by addition of thio-glucose moiety. Furthermore, the chain extension from 2-oxoadipate to 2-oxosuberate is followed by coenzyme B biosynthesis in methonogenic archaea.

## Citrate cycle, first carbon oxidation, oxaloacetate => 2-oxoglutarate (module M00010, complete in this genome)
1. Oxaloacetate + Acetyl-CoA => Citrate. Citrate + CoA <=> Acetyl-CoA + H2O + Oxaloacetate (R00351, EC 2.3.3.1). Catalysed by citrate synthase: V3331_07270.
2. Citrate => Isocitrate. Citrate <=> cis-Aconitate + H2O (R01325, EC 4.2.1.3). Catalysed by aconitate hydratase A / 2-methylisocitrate dehydratase: acnA (V3331_07290). Then: Isocitrate <=> cis-Aconitate + H2O (R01900, EC 4.2.1.3). Catalysed by aconitate hydratase A / 2-methylisocitrate dehydratase: acnA. Alternatively: Citrate <=> Isocitrate (R01324, EC 4.2.1.3). Catalysed by aconitate hydratase A / 2-methylisocitrate dehydratase: acnA.
3. Isocitrate => 2-Oxoglutarate. Isocitrate + NAD+ <=> 2-Oxoglutarate + CO2 + NADH + H+ (R00709, EC 1.1.1.41). Catalysed by isocitrate dehydrogenase (NAD+): V3331_17935.

## Ornithine biosynthesis, glutamate => ornithine (module M00028, complete in this genome)
1. L-Glutamate => N-Acetyl-L-glutamate. Reaction R00259.
2. N-Acetyl-L-glutamate => N-Acetyl-L-glutamate 5-phosphate. Reaction R02649.
3. N-Acetyl-L-glutamate 5-phosphate => N-Acetyl-L-glutamate 5-semialdehyde. N-Acetyl-L-glutamate 5-semialdehyde + Orthophosphate + NADP+ <=> N-Acetyl-L-glutamate 5-phosphate + NADPH + H+ (R03443, EC 1.2.1.38). Catalysed by N-acetyl-gamma-glutamyl-phosphate reductase: argC (V3331_04500).
4. N-Acetyl-L-glutamate 5-semialdehyde => N-Acetylornithine. N-Acetylornithine + 2-Oxoglutarate <=> N-Acetyl-L-glutamate 5-semialdehyde + L-Glutamate (R02283, EC 2.6.1.11). Catalysed by acetylornithine/N-succinyldiaminopimelate aminotransferase: V3331_04505.
5. N-Acetylornithine => L-Ornithine. N-Acetylornithine + H2O <=> Acetate + L-Ornithine (R00669, EC 3.5.1.16). Catalysed by acetylornithine deacetylase: V3331_13975.

## Leucine biosynthesis, 2-oxoisovalerate => 2-oxoisocaproate (module M00432, complete in this genome)
1. 3-Methyl-2-oxobutanoic acid + Acetyl-CoA => alpha-Isopropylmalate. Reaction R01213.
2. alpha-Isopropylmalate => (2R,3S)-3-Isopropylmalate. alpha-Isopropylmalate <=> 2-Isopropylmaleate + H2O (R03968, EC 4.2.1.33). Catalysed by 3-isopropylmalate/(R)-2-methylmalate dehydratase large subunit: leuC (V3331_15235); 3-isopropylmalate/(R)-2-methylmalate dehydratase small subunit: leuD (V3331_15240). Then: (2R,3S)-3-Isopropylmalate <=> 2-Isopropylmaleate + H2O (R04001, EC 4.2.1.33). Catalysed by 3-isopropylmalate/(R)-2-methylmalate dehydratase large subunit: leuC; 3-isopropylmalate/(R)-2-methylmalate dehydratase small subunit: leuD.
3. (2R,3S)-3-Isopropylmalate => 4-Methyl-2-oxopentanoate. Reaction R04426 then R01652.

## Further reactions
3-Methyl-2-oxobutanoic acid <=> L-Valine. L-Valine + 2-Oxoglutarate <=> 3-Methyl-2-oxobutanoic acid + L-Glutamate (R01214, EC 2.6.1.42). Catalysed by branched-chain amino acid aminotransferase: V3331_17905.
(S)-3-Methyl-2-oxopentanoic acid <=> L-Isoleucine. L-Isoleucine + 2-Oxoglutarate <=> (S)-3-Methyl-2-oxopentanoic acid + L-Glutamate (R02199, EC 2.6.1.42). Catalysed by branched-chain amino acid aminotransferase: V3331_17905.
(R)-2-Methylmalate => 2-Methylmaleate. (R)-2-Methylmalate <=> 2-Methylmaleate + H2O (R03896, EC 4.2.1.35). Catalysed by 3-isopropylmalate/(R)-2-methylmalate dehydratase large subunit: leuC; 3-isopropylmalate/(R)-2-methylmalate dehydratase small subunit: leuD.
2-Methylmaleate => D-erythro-3-Methylmalate. 2-Methylmaleate + H2O <=> D-erythro-3-Methylmalate (R03898, EC 4.2.1.35). Catalysed by 3-isopropylmalate/(R)-2-methylmalate dehydratase large subunit: leuC; 3-isopropylmalate/(R)-2-methylmalate dehydratase small subunit: leuD.
4-Phospho-L-aspartate => L-Aspartate 4-semialdehyde. L-Aspartate 4-semialdehyde + Orthophosphate + NADP+ <=> 4-Phospho-L-aspartate + NADPH + H+ (R02291, EC 1.2.1.11). Catalysed by aspartate-semialdehyde dehydrogenase: asd (V3331_00910).
2-Oxoglutarate => Succinyl-CoA. 2-Oxoglutarate + CoA + NAD+ <=> Succinyl-CoA + CO2 + NADH + H+ (R08549, EC 1.2.1.105). Catalysed by 2-oxoglutarate dehydrogenase E1 component: V3331_12435; dihydrolipoyl dehydrogenase: lpdA (V3331_13640).
2-Oxoadipate => Glutaryl-CoA. 2-Oxoadipate + CoA + NAD+ <=> Glutaryl-CoA + CO2 + NADH + H+ (R01933, EC 1.2.1.-). Catalysed by dihydrolipoyl dehydrogenase: lpdA.
Pyruvate => Acetyl-CoA. Pyruvate + CoA + NAD+ <=> Acetyl-CoA + CO2 + NADH + H+ (R00209, EC 1.2.1.104). Catalysed by pyruvate dehydrogenase E1 component subunit alpha: pdhA (V3331_13670); dihydrolipoyl dehydrogenase: lpdA; pyruvate dehydrogenase E2 component (dihydrolipoyllysine-residue acetyltransferase): V3331_13660.
3-Methyl-2-oxobutanoic acid => 2-Methylpropanoyl-CoA. 3-Methyl-2-oxobutanoic acid + CoA + NAD+ <=> 2-Methylpropanoyl-CoA + CO2 + NADH + H+ (R01210, EC 1.2.1.25). Catalysed by dihydrolipoyl dehydrogenase: lpdA; 2-oxoisovalerate dehydrogenase E1 component: V3331_01530, V3331_10900.
2-Oxobutanoate <=> (S)-2-Aminobutanoate. (S)-2-Aminobutanoate + 2-Oxoglutarate <=> 2-Oxobutanoate + L-Glutamate (R10991, EC 2.6.1.42). Catalysed by branched-chain amino acid aminotransferase: V3331_17905.
(S)-3-Methyl-2-oxopentanoic acid => (S)-2-Methylbutanoyl-CoA. (S)-3-Methyl-2-oxopentanoic acid + CoA + NAD+ <=> (S)-2-Methylbutanoyl-CoA + CO2 + NADH + H+ (R03171, EC 1.2.1.25). Catalysed by dihydrolipoyl dehydrogenase: lpdA; 2-oxoisovalerate dehydrogenase E1 component: V3331_01530, V3331_10900.
alpha-Isopropylmalate => (2R,3S)-3-Isopropylmalate. (2R,3S)-3-Isopropylmalate <=> alpha-Isopropylmalate (R10170, EC 4.2.1.33). Catalysed by 3-isopropylmalate/(R)-2-methylmalate dehydratase large subunit: leuC; 3-isopropylmalate/(R)-2-methylmalate dehydratase small subunit: leuD.
4-Methyl-2-oxopentanoate <=> L-Leucine. L-Leucine + 2-Oxoglutarate <=> 4-Methyl-2-oxopentanoate + L-Glutamate (R01090, EC 2.6.1.42). Catalysed by branched-chain amino acid aminotransferase: V3331_17905.
4-Methyl-2-oxopentanoate => 3-Methylbutanoyl-CoA. 4-Methyl-2-oxopentanoate + CoA + NAD+ <=> 3-Methylbutanoyl-CoA + CO2 + NADH + H+ (R01651, EC 1.2.1.25). Catalysed by dihydrolipoyl dehydrogenase: lpdA; 2-oxoisovalerate dehydrogenase E1 component: V3331_01530, V3331_10900.
L-Alanine <=> Pyruvate. L-Alanine + Glyoxylate <=> Pyruvate + Glycine (R00369, EC 2.6.1.44). Catalysed by alanine-glyoxylate transaminase / serine-glyoxylate transaminase / serine-pyruvate transaminase: V3331_02400.
2-(2'-Methylthio)ethylmalic acid <=> 3-(2'-Methylthio)ethylmalic acid (R08620, EC 4.2.1.170). Catalysed by 3-isopropylmalate/(R)-2-methylmalate dehydratase large subunit: leuC.
Links 2-Oxo-5-methylthiopentanoic acid and Homomethionine. 2-Oxo-5-methylthiopentanoic acid + L-Amino acid <=> Homomethionine + 2-Oxo acid (R08622, EC 2.6.1.-). Catalysed by branched-chain amino acid aminotransferase: V3331_17905.
2-(3'-Methylthio)propylmalic acid <=> 3-(3'-Methylthio)propylmalic acid (R08624, EC 4.2.1.170). Catalysed by 3-isopropylmalate/(R)-2-methylmalate dehydratase large subunit: leuC.
Links 2-Oxo-6-methylthiohexanoic acid and Dihomomethionine. 2-Oxo-6-methylthiohexanoic acid + L-Amino acid <=> Dihomomethionine + 2-Oxo acid (R08626, EC 2.6.1.-). Catalysed by branched-chain amino acid aminotransferase: V3331_17905.
2-(4'-Methylthio)butylmalic acid <=> 3-(4'-Methylthio)butylmalic acid (R08628, EC 4.2.1.170). Catalysed by 3-isopropylmalate/(R)-2-methylmalate dehydratase large subunit: leuC.
2-(5'-Methylthio)pentylmalic acid <=> 3-(5'-Methylthio)pentylmalic acid (R08634, EC 4.2.1.170). Catalysed by 3-isopropylmalate/(R)-2-methylmalate dehydratase large subunit: leuC.
2-(6'-Methylthio)hexylmalic acid <=> 3-(6'-Methylthio)hexylmalic acid (R08641, EC 4.2.1.170). Catalysed by 3-isopropylmalate/(R)-2-methylmalate dehydratase large subunit: leuC.
2-(7'-Methylthio)heptylmalic acid <=> 3-(7'-Methylthio)heptylmalic acid (R08645, EC 4.2.1.170). Catalysed by 3-isopropylmalate/(R)-2-methylmalate dehydratase large subunit: leuC.

## Modules complete in this genome
Ornithine biosynthesis, glutamate => ornithine (M00028)
Citrate cycle, first carbon oxidation, oxaloacetate => 2-oxoglutarate (M00010)
Leucine biosynthesis, 2-oxoisovalerate => 2-oxoisocaproate (M00432)
